Plant polysaccharide degradation in Salmonella enterica subsp enterica serovar Agona str 32 A 00
Subsystem of AGORA2 Salmonella enterica subsp enterica serovar Agona str 32 A 00, a genome-scale metabolic model of Salmonella enterica subsp enterica serovar Agona str 32 A 00, version 2.01. It holds 6 reactions and 4 genes.

reaction | equation | compartment | EC | gene rule | PMID
UDP-apiose:apigenin 7-O-beta-D-glucoside 2-O-beta-D-apiofuranosyltransferase | Apigenin 7-O-beta-D-glucoside + UDP-apiose <-> Apigenin 7-O-[beta-D-apiosyl-(1->2)-beta-D-glucoside] + H+ + UDP | cytosol | - | SA32_RS19910 | -
arabinotriose arabinosidase, periplasmatic | Arabinotriose + 2 H2O -> 3 L-arabinose | periplasm | - | - | -
ATP:L-arabinose 1-phosphotransferase | L-arabinose + ATP <-> ADP + beta-L-Arabinose 1-phosphate | cytosol | - | SA32_RS18240 or WP_000143953.1 | -
a-galactosidase (melibiose) | H2O + Melibiose -> D-Galactose + D-glucose | cytosol | 3.2.1.22 | SA32_RS11745 | -
a-galactosidase (stachyose) | H2O + Stachyose <-> D-Galactose + Raffinose | cytosol | 3.2.1.22 | SA32_RS11745 | -
Raffinose galactohydrolase | H2O + Raffinose -> D-Galactose + Sucrose | cytosol | 3.2.1.22 | SA32_RS11745 | -